SRR9274774.asm1 (Gibbons-Lab/2021_microbiome_course_data): genome-scale metabolic model of an organism or community that the file does not name
File SRR9274774.asm1.xml.gz in the GitHub repository Gibbons-Lab/2021_microbiome_course_data.
Description: This model was built with CarveMe version 1.5.1

The model has 1967 reactions, 1246 metabolites and 522 genes. Metabolites by compartment: cytosol 807, extracellular space 224, periplasm 215.
The model file names no subsystems; reactions are grouped by the subsystem or pathway that their identifiers have in BiGG, VMH, KEGG or MetaCyc, so a group may be only a fragment of its pathway.

Subsystems (reactions, genes):
- Exchange and demand reactions: 223, 0
- Transport, Inner Membrane: 196, 98
- Transport: 149, 115
- Nucleotide Salvage Pathway: 86, 38
- Glycerophospholipid metabolism: 84, 9
- Cofactor and Prosthetic Group Biosynthesis: 84, 63
- Alternate Carbon Metabolism: 83, 63
- PHAs Metabolism: 75, 2
- Transport, Outer Membrane Porin: 66, 2
- Fatty Acid Metabolism: 50, 10
- Transport, extracellular: 45, 28
- Cell Envelope Biosynthesis: 43, 23
- Amino Acid Metabolism: 42, 24
- Inorganic Ion Transport and Metabolism: 37, 41
- Reactions with no subsystem: 35, 21
- Purine and Pyrimidine Biosynthesis: 29, 31
- Methionine Metabolism: 25, 17
- Glycolysis / Gluconeogenesis: 25, 27
- Arginine and proline metabolism: 24, 18
- Transport, Outer Membrane: 22, 0
- Tyrosine, Tryptophan, and Phenylalanine Metabolism: 20, 22
- Valine, leucine, and isoleucine metabolism: 18, 16
- Cofactor and Prosthetic Group Metabolism: 16, 14
- Threonine and Lysine Metabolism: 16, 19
- Citric Acid Cycle: 15, 14
- Pentose phosphate pathway: 15, 13
- Cysteine Metabolism: 14, 12
- Oxidative Phosphorylation: 14, 15
- Glycine and Serine Metabolism: 13, 15
- Amino acids and related molecules: 13, 9
- Histidine metabolism: 13, 11
- Starch and sucrose metabolism: 13, 13
- Folate Metabolism: 13, 12
- Butanoate metabolism: 12, 9
- ATP-driven transport: 12, 18
- Murein Recycling: 11, 8
- Membrane Lipid Metabolism: 11, 3
- Purine metabolism: 11, 7
- Pyruvate metabolism: 10, 14
- Nucleotide Metabolism: 10, 10
- Xenobiotic tolerance: 10, 1
- Polyprenyl Metabolism: 8, 3
- Glutamate metabolism: 8, 15
- Metabolite Repair: 8, 2
- Alanine and Aspartate Metabolism: 7, 11
- Lipid Metabolism: 7, 4
- Nitrogen metabolism: 7, 5
- Glycine, serine and threonine metabolism: 7, 6
- Secondary transporters: 7, 4
- Fatty acid activation: 7, 5
- Carbohydrates and related molecules: 6, 4
- Vitamins and Cofactor Biosynthesis: 6, 2
- Lysine metabolism: 5, 3
- Pentose and glucuronate interconversions: 5, 3
- Redox Metabolism: 5, 3
- Pyrimidine metabolism: 5, 3
- Folate biosynthesis: 5, 3
- Anaplerotic Reactions: 5, 4
- Fructose and mannose metabolism: 4, 2
- Murein Biosynthesis: 4, 5
- Methylglyoxal Metabolism: 4, 7
- Aromatic Compound degradation: 4, 1
- Transport, ABC system: 4, 10
- Glyoxylate and dicarboxylate metabolism: 4, 3
- Fatty acid synthesis: 4, 1
- Iron uptake and metabolism: 4, 1
- Xylan Metabolism: 4, 2
- Central Metabolism: 3, 4
- Amino acid metabolism: Valine, Leucine and Isoleucine biosynthesis: 3, 3
- Fatty Acid Degradation: 3, 5
- Lysine biosynthesis: 3, 2
- Purine metabolism (De novo): 3, 4
- Cell Envelope Biosynthesis, Cellulose Metabolism: 3, 1
- Inositol phosphate metabolism: 3, 2
- Valine, leucine and isoleucine degradation: 3, 1
- Nucleotides and nucleic acids: 3, 2
- Thiamine metabolism: 3, 2
- Cell Wall/Membrane/Envelope Metabolism: 3, 2
- Glycolysis: 2, 1
- Propanoate metabolism: 2, 2
- Selenoamino acid metabolism: 2, 2
- Nucleotides: 2, 2
- Stickland Reaction: 2, 3
- Transport of unknown mechanism: 2, 1
- One carbon pool by folate: 2, 2
- NAD Metabolism: 2, 2
- PEP-dependent transporter: 2, 1
- Galactose metabolism: 2, 2
- Energy Production and Conversion: 2, 1
- Glucan Metabolism: 2, 2
- Terpenoid backbone biosynthesis: 2, 1
- Sulfur metabolism: 2, 0
- Nicotinate and nicotinamide metabolism: 2, 1
- Biomass and maintenance functions: 2, 1
- TCA cycle: 2, 2
- Inorganic polyphosphates metabolism: 2, 1
- Aminosugar metabolism: 2, 2
- Pantothenate and CoA biosynthesis: 1, 0
- Ubiquinone and other terpenoid-quinone biosynthesis: 1, 0
- Aminosugars metabolism: 1, 1
- Riboflavin metabolism: 1, 2
- Amino acid metabolism: Cysteine and Methionine metabolism: 1, 1
- IMP Biosynthesis: 1, 2
- Glycerolipid metabolism: 1, 5
- Phenylalanine, tyrosine and tryptophan biosynthesis: 1, 2
- Cofactor and Prosthetic Group Biosynthesis, Pantothenate and CoA Biosynthesis: 1, 1
- Alanine, aspartate and glutamate metabolism: 1, 1
- Cellulose Metabolism: 1, 1
- Other Amino Acid Metabolism: 1, 2
- Heavy Metal Tolerance: 1, 1
- Pyrimidine Biosynthesis: 1, 0
- Pyrimidine metabolism (De novo): 1, 0
- Alternate Carbon, Ascorbate and Aldarate Metabolism: 1, 1
- Alternate Carbon and Nitrogen source, D Amino acids Metabolism: 1, 0
- Pyrimidine catabolism: 1, 2
- Transport, solvent extrusion: 1, 1
- Methane metabolism: 1, 1
- Cholesterol metabolism: 1, 2
- Lysine degradation: 1, 0
- Putative Transporters: 1, 1
- Glyoxylate Metabolism: 1, 1
- Sulfite metabolism: 1, 0
- Citrate cycle (TCA cycle): 1, 1
- Lipids: 1, 1
- Fatty acid elongation: 1, 1
- L-alpha-aminoadipic acid (L-AAA) biosynthesis: 1, 0
- Laminarine Metabolism: 1, 2
- Alternate Carbon: 1, 0
- Cofactor biosynthesis: Folate biosynthesis: 1, 1
- beta-Alanine metabolism: 1, 1
- Other: 1, 0
- NO3 transport: 1, 0
- ORN transport: 1, 1
- Vitamin B6 metabolism: 1, 0
- Aromatic Compounds Degradation, Phenylacetyl CoA Catabolom: 1, 0
- Pyruvate metabolism/TCA Reactions: 1, 1
- Calvin cycle/Pentose phosphate pathway: 1, 1
- CoA Biosynthesis: 1, 1
- Amino acid metabolism: Proline and Arginine metabolism: 1, 0
- Translation: 1, 2
- Raffinose Metabolism: 1, 1
- Alternate Carbon source: 1, 1
- Oxidoreduction of electron transfer metabolites: 1, 1
- Tryptophan metabolism: 1, 4
- Peptidoglycan Metabolism: 1, 1
- Channel-type facilitator: 1, 1

Biomass reaction Biomass reaction: 0.000223 10-Formyltetrahydrofolate + 0.513689 L-Alanine + 0.000223 S-Adenosyl-L-methionine + 0.295792 L-Arginine + 0.241055 L-Asparagine + 0.241055 L-Aspartate + 54.1248 ATP + 0.005205 Calcium + 0.005205 Chloride + 0.000576 Coenzyme A + 0.0001 Co2+ + 0.133508 CTP + 0.000709 Copper + 0.09158 L-Cysteine + 0.026166 DATP + 0.027017 DCTP + 0.027017 DGTP + 0.026166 DTTP + 0.000223 Flavin adenine dinucleotide oxidized + 0.006715 Fe2+ + 0.007808 Iron (Fe3+) + 0.26316 L-Glutamine + 0.26316 L-Glutamate + 0.612638 Glycine + 0.215096 GTP + 48.6015 H2O + 0.094738 L-Histidine + 0.290529 L-Isoleucine + 0.195193 Potassium + 0.450531 L-Leucine + 0.343161 L-Lysine + 0.153686 L-Methionine + 0.008675 Magnesium + 0.000223 5,10-Methylenetetrahydrofolate + 0.000691 Manganese + 0.0001 Menaquinol 8 + 0.001831 Nicotinamide adenine dinucleotide + 0.000447 Nicotinamide adenine dinucleotide phosphate + 0.185265 L-Phenylalanine + 0.221055 L-Proline + 0.000223 Pyridoxal 5'-phosphate + 0.000223 Riboflavin C17H20N4O6 + 0.215792 L-Serine + 0.004338 Sulfate + 0.000223 5,6,7,8-Tetrahydrofolate + 0.000223 Thiamine diphosphate + 0.253687 L-Threonine + 0.056843 L-Tryptophan + 0.137896 L-Tyrosine + 0.1 Undecaprenyl-diphospho-N-acetylmuramoyl-(N-acetylglucosamine)-L-ala-D-glu-meso-2,6-diaminopimeloyl-D-ala-D-ala + 0.144104 UTP + 0.423162 L-Valine + 0.000341 Zinc => 53.95 ADP + 53.95 H+ + 53.9457 Phosphate + 0.773903 Diphosphate